Metabolism of xenobiotics by cytochrome P450 in Homo sapiens (part 1 of 2)
Subsystem of ecModel (SysBioChalmers/EnzymeConstrained_humanModels), a genome-scale metabolic model of Homo sapiens. It holds 261 reactions and 36 genes.

1. HMR_6993, EC 1.14.14.1
   benzo[a]pyrene + H+ + NADPH + O2 -> benzo[a]pyrene-7,8-oxide + H2O + NADP+  (cytosol)
   Genes: CYP3A7-CYP3A51P

2. (No1)
   benzo[a]pyrene-7,8-oxide [cytosol] + H2O [cytosol] + 0.00020745 prot_P07099 [extracellular] -> benzo[a]pyrene-7,8-diol [cytosol]
   Genes: EPHX1

3. (arm)
   benzo[a]pyrene-7,8-diol + GSH + H+ -> pmet_HMR_6998  (cytosol)
   Genes: MGST1 or GSTO2 or GSTP1 or MGST2 or GSTT2 or GSTM3 or MGST3 or GSTO1 or GSTM4 or GSTA4 or GSTK1 or GSTM2

4. (No1)
   2.0276e-07 prot_P10620 [extracellular] + pmet_HMR_6998 [cytosol] -> 7,8-dihydro-7-hydroxy-8-S-glutathionyl-benzo[a]pyrene [cytosol] + H2O [cytosol]
   Genes: MGST1

5. (No2)
   2.0276e-07 prot_Q9H4Y5 [extracellular] + pmet_HMR_6998 [cytosol] -> 7,8-dihydro-7-hydroxy-8-S-glutathionyl-benzo[a]pyrene [cytosol] + H2O [cytosol]
   Genes: GSTO2

6. (No3)
   2.0276e-07 prot_P09211 [extracellular] + pmet_HMR_6998 [cytosol] -> 7,8-dihydro-7-hydroxy-8-S-glutathionyl-benzo[a]pyrene [cytosol] + H2O [cytosol]
   Genes: GSTP1

7. (No4)
   2.0276e-07 prot_Q99735 [extracellular] + pmet_HMR_6998 [cytosol] -> 7,8-dihydro-7-hydroxy-8-S-glutathionyl-benzo[a]pyrene [cytosol] + H2O [cytosol]
   Genes: MGST2

8. (No5)
   2.0276e-07 prot_P21266 [extracellular] + pmet_HMR_6998 [cytosol] -> 7,8-dihydro-7-hydroxy-8-S-glutathionyl-benzo[a]pyrene [cytosol] + H2O [cytosol]
   Genes: GSTM3

9. (No6)
   2.0276e-07 prot_O14880 [extracellular] + pmet_HMR_6998 [cytosol] -> 7,8-dihydro-7-hydroxy-8-S-glutathionyl-benzo[a]pyrene [cytosol] + H2O [cytosol]
   Genes: MGST3

10. (No7)
   2.0276e-07 prot_P78417 [extracellular] + pmet_HMR_6998 [cytosol] -> 7,8-dihydro-7-hydroxy-8-S-glutathionyl-benzo[a]pyrene [cytosol] + H2O [cytosol]
   Genes: GSTO1

11. (No8)
   2.0276e-07 prot_Q03013 [extracellular] + pmet_HMR_6998 [cytosol] -> 7,8-dihydro-7-hydroxy-8-S-glutathionyl-benzo[a]pyrene [cytosol] + H2O [cytosol]
   Genes: GSTM4

12. (No9)
   2.0276e-07 prot_O15217 [extracellular] + pmet_HMR_6998 [cytosol] -> 7,8-dihydro-7-hydroxy-8-S-glutathionyl-benzo[a]pyrene [cytosol] + H2O [cytosol]
   Genes: GSTA4

13. (No10)
   2.0276e-07 prot_Q9Y2Q3 [extracellular] + pmet_HMR_6998 [cytosol] -> 7,8-dihydro-7-hydroxy-8-S-glutathionyl-benzo[a]pyrene [cytosol] + H2O [cytosol]
   Genes: GSTK1

14. (No11)
   2.0276e-07 prot_P28161 [extracellular] + pmet_HMR_6998 [cytosol] -> 7,8-dihydro-7-hydroxy-8-S-glutathionyl-benzo[a]pyrene [cytosol] + H2O [cytosol]
   Genes: GSTM2

15. (reversible) (No1)
   benzo[a]pyrene-7,8-diol [cytosol] + 0.00020745 prot_P07099 [extracellular] -> benzo[a]pyrene-7,8-oxide [cytosol] + H2O [cytosol]
   Genes: EPHX1

16. HMR_7001, EC 1.14.14.1
   H+ + NADPH + naphthalene + O2 -> (1R,2S)-naphthalene 1,2-oxide + H2O + NADP+  (cytosol)
   Genes: CYP3A7-CYP3A51P

17. (arm)
   (1R,2S)-naphthalene 1,2-oxide + GSH -> pmet_HMR_7003  (cytosol)
   Genes: MGST1 or GSTO2 or GSTP1 or MGST2 or GSTT2 or GSTM3 or MGST3 or GSTO1 or GSTM4 or GSTA4 or GSTK1 or GSTM2

18. (No1)
   2.0276e-07 prot_P10620 [extracellular] + pmet_HMR_7003 [cytosol] -> (1R)-hydroxy-(2R)-glutathionyl-1,2-dihydronaphthalene [cytosol] + H+ [cytosol]
   Genes: MGST1

19. (No2)
   2.0276e-07 prot_Q9H4Y5 [extracellular] + pmet_HMR_7003 [cytosol] -> (1R)-hydroxy-(2R)-glutathionyl-1,2-dihydronaphthalene [cytosol] + H+ [cytosol]
   Genes: GSTO2

20. (No3)
   2.0276e-07 prot_P09211 [extracellular] + pmet_HMR_7003 [cytosol] -> (1R)-hydroxy-(2R)-glutathionyl-1,2-dihydronaphthalene [cytosol] + H+ [cytosol]
   Genes: GSTP1

21. (No4)
   2.0276e-07 prot_Q99735 [extracellular] + pmet_HMR_7003 [cytosol] -> (1R)-hydroxy-(2R)-glutathionyl-1,2-dihydronaphthalene [cytosol] + H+ [cytosol]
   Genes: MGST2

22. (No5)
   2.0276e-07 prot_P21266 [extracellular] + pmet_HMR_7003 [cytosol] -> (1R)-hydroxy-(2R)-glutathionyl-1,2-dihydronaphthalene [cytosol] + H+ [cytosol]
   Genes: GSTM3

23. (No6)
   2.0276e-07 prot_O14880 [extracellular] + pmet_HMR_7003 [cytosol] -> (1R)-hydroxy-(2R)-glutathionyl-1,2-dihydronaphthalene [cytosol] + H+ [cytosol]
   Genes: MGST3

24. (No7)
   2.0276e-07 prot_P78417 [extracellular] + pmet_HMR_7003 [cytosol] -> (1R)-hydroxy-(2R)-glutathionyl-1,2-dihydronaphthalene [cytosol] + H+ [cytosol]
   Genes: GSTO1

25. (No8)
   2.0276e-07 prot_Q03013 [extracellular] + pmet_HMR_7003 [cytosol] -> (1R)-hydroxy-(2R)-glutathionyl-1,2-dihydronaphthalene [cytosol] + H+ [cytosol]
   Genes: GSTM4

26. (No9)
   2.0276e-07 prot_O15217 [extracellular] + pmet_HMR_7003 [cytosol] -> (1R)-hydroxy-(2R)-glutathionyl-1,2-dihydronaphthalene [cytosol] + H+ [cytosol]
   Genes: GSTA4

27. (No10)
   2.0276e-07 prot_Q9Y2Q3 [extracellular] + pmet_HMR_7003 [cytosol] -> (1R)-hydroxy-(2R)-glutathionyl-1,2-dihydronaphthalene [cytosol] + H+ [cytosol]
   Genes: GSTK1

28. (No11)
   2.0276e-07 prot_P28161 [extracellular] + pmet_HMR_7003 [cytosol] -> (1R)-hydroxy-(2R)-glutathionyl-1,2-dihydronaphthalene [cytosol] + H+ [cytosol]
   Genes: GSTM2

29. (No1)
   (1R,2S)-naphthalene 1,2-oxide [cytosol] + H2O [cytosol] + 0.00020745 prot_P07099 [extracellular] -> 1,2-dihydronaphthalene-1,2-diol [cytosol]
   Genes: EPHX1

30. (arm)
   1,2-dihydronaphthalene-1,2-diol + NADP+ -> pmet_HMR_7005  (cytosol)
   Genes: AKR1C1 or AKR1C3

31. (No1)
   0.00018275 prot_Q04828 [extracellular] + pmet_HMR_7005 [cytosol] -> H+ [cytosol] + NADPH [cytosol] + naphthalene-1,2-diol [cytosol]
   Genes: AKR1C1

32. (No2)
   1.1067e-06 prot_P42330 [extracellular] + pmet_HMR_7005 [cytosol] -> H+ [cytosol] + NADPH [cytosol] + naphthalene-1,2-diol [cytosol]
   Genes: AKR1C3

33. HMR_7002, EC 1.14.14.1
   H+ + NADPH + naphthalene + O2 -> (1S,2R)-naphthalene 1,2-oxide + H2O + NADP+  (cytosol)
   Genes: CYP3A7-CYP3A51P

34. (arm)
   (1S,2R)-naphthalene 1,2-oxide + GSH -> pmet_HMR_7013  (cytosol)
   Genes: MGST1 or GSTO2 or GSTP1 or MGST2 or GSTT2 or GSTM3 or MGST3 or GSTO1 or GSTM4 or GSTA4 or GSTK1 or GSTM2

35. (No1)
   2.0276e-07 prot_P10620 [extracellular] + pmet_HMR_7013 [cytosol] -> (1S)-hydroxy-(2S)-glutathionyl-1,2-dihydronaphthalene [cytosol] + H+ [cytosol]
   Genes: MGST1

36. (No2)
   2.0276e-07 prot_Q9H4Y5 [extracellular] + pmet_HMR_7013 [cytosol] -> (1S)-hydroxy-(2S)-glutathionyl-1,2-dihydronaphthalene [cytosol] + H+ [cytosol]
   Genes: GSTO2

37. (No3)
   2.0276e-07 prot_P09211 [extracellular] + pmet_HMR_7013 [cytosol] -> (1S)-hydroxy-(2S)-glutathionyl-1,2-dihydronaphthalene [cytosol] + H+ [cytosol]
   Genes: GSTP1

38. (No4)
   2.0276e-07 prot_Q99735 [extracellular] + pmet_HMR_7013 [cytosol] -> (1S)-hydroxy-(2S)-glutathionyl-1,2-dihydronaphthalene [cytosol] + H+ [cytosol]
   Genes: MGST2

39. (No5)
   2.0276e-07 prot_P21266 [extracellular] + pmet_HMR_7013 [cytosol] -> (1S)-hydroxy-(2S)-glutathionyl-1,2-dihydronaphthalene [cytosol] + H+ [cytosol]
   Genes: GSTM3

40. (No6)
   2.0276e-07 prot_O14880 [extracellular] + pmet_HMR_7013 [cytosol] -> (1S)-hydroxy-(2S)-glutathionyl-1,2-dihydronaphthalene [cytosol] + H+ [cytosol]
   Genes: MGST3

41. (No7)
   2.0276e-07 prot_P78417 [extracellular] + pmet_HMR_7013 [cytosol] -> (1S)-hydroxy-(2S)-glutathionyl-1,2-dihydronaphthalene [cytosol] + H+ [cytosol]
   Genes: GSTO1

42. (No8)
   2.0276e-07 prot_Q03013 [extracellular] + pmet_HMR_7013 [cytosol] -> (1S)-hydroxy-(2S)-glutathionyl-1,2-dihydronaphthalene [cytosol] + H+ [cytosol]
   Genes: GSTM4

43. (No9)
   2.0276e-07 prot_O15217 [extracellular] + pmet_HMR_7013 [cytosol] -> (1S)-hydroxy-(2S)-glutathionyl-1,2-dihydronaphthalene [cytosol] + H+ [cytosol]
   Genes: GSTA4

44. (No10)
   2.0276e-07 prot_Q9Y2Q3 [extracellular] + pmet_HMR_7013 [cytosol] -> (1S)-hydroxy-(2S)-glutathionyl-1,2-dihydronaphthalene [cytosol] + H+ [cytosol]
   Genes: GSTK1

45. (No11)
   2.0276e-07 prot_P28161 [extracellular] + pmet_HMR_7013 [cytosol] -> (1S)-hydroxy-(2S)-glutathionyl-1,2-dihydronaphthalene [cytosol] + H+ [cytosol]
   Genes: GSTM2

46. (No1)
   (1S,2R)-naphthalene 1,2-oxide [cytosol] + H2O [cytosol] + 0.00020745 prot_P07099 [extracellular] -> 1,2-dihydronaphthalene-1,2-diol [cytosol]
   Genes: EPHX1

47. HMR_7033, EC 1.14.14.1
   H+ + NADPH + O2 + trichloroethene -> chloral + H2O + NADP+  (cytosol)
   Genes: CYP3A7-CYP3A51P

48. HMR_7034
   chloral + H2O -> chloral hydrate  (cytosol)

49. (arm)
   chloral hydrate + NAD+ -> pmet_HMR_7035  (cytosol)
   Genes: ALDH3B1 or ALDH1A3

50. (No1)
   6.132e-06 prot_P43353 [extracellular] + pmet_HMR_7035 [cytosol] -> 2 H+ [cytosol] + NADH [cytosol] + trichloroacetate [cytosol]
   Genes: ALDH3B1

51. (No2)
   6.132e-06 prot_P47895 [extracellular] + pmet_HMR_7035 [cytosol] -> 2 H+ [cytosol] + NADH [cytosol] + trichloroacetate [cytosol]
   Genes: ALDH1A3

52. (arm)
   chloral hydrate + H+ + NADH -> pmet_HMR_7038  (cytosol)
   Genes: ADHFE1 or ADH5

53. (No1)
   0.0064977 prot_Q8IWW8 [extracellular] + pmet_HMR_7038 [cytosol] -> H2O [cytosol] + NAD+ [cytosol] + trichloroethanol [cytosol]
   Genes: ADHFE1

54. (No1)
   trichloroethanol [cytosol] + UDP-glucuronate [cytosol] + 1.9399e-07 prot_P16662 [extracellular] -> H+ [cytosol] + trichloroethanol glucuronide [cytosol] + UDP [cytosol]
   Genes: UGT2B7

55. (No2)
   5.4466e-07 prot_P11766 [extracellular] + pmet_HMR_7038 [cytosol] -> H2O [cytosol] + NAD+ [cytosol] + trichloroethanol [cytosol]
   Genes: ADH5

56. HMR_7054, EC 1.14.14.1
   7,12-dimethylbenz[a]anthracene + H+ + NADPH + O2 -> 7,12-dimethylbenz[a]anthracene 5,6-oxide + H2O + NADP+  (cytosol)
   Genes: CYP3A7-CYP3A51P

57. (No1)
   7,12-dimethylbenz[a]anthracene 5,6-oxide [cytosol] + H2O [cytosol] + 0.00020745 prot_P07099 [extracellular] -> trans-5,6-dihydro-5,6-dihydroxy-7,12-dimethylbenz[a]anthracene [cytosol]
   Genes: EPHX1

58. HMR_7078, EC 1.14.14.1
   1-nitronaphthalene + 2 H+ + NADPH + O2 -> 1-nitronaphthalene-5,6-oxide + H2O + NADP+  (cytosol)
   Genes: CYP3A7-CYP3A51P

59. (arm)
   1-nitronaphthalene-5,6-oxide + GSH + H+ -> pmet_HMR_7079  (cytosol)
   Genes: MGST1 or GSTO2 or GSTP1 or MGST2 or GSTT2 or GSTM3 or MGST3 or GSTO1 or GSTM4 or GSTA4 or GSTK1 or GSTM2

60. (No1)
   2.0276e-07 prot_P10620 [extracellular] + pmet_HMR_7079 [cytosol] -> 1-nitro-5-hydroxy-6-glutathionyl-5,6-dihydronaphthalene [cytosol]
   Genes: MGST1

61. (No2)
   2.0276e-07 prot_Q9H4Y5 [extracellular] + pmet_HMR_7079 [cytosol] -> 1-nitro-5-hydroxy-6-glutathionyl-5,6-dihydronaphthalene [cytosol]
   Genes: GSTO2

62. (No3)
   2.0276e-07 prot_P09211 [extracellular] + pmet_HMR_7079 [cytosol] -> 1-nitro-5-hydroxy-6-glutathionyl-5,6-dihydronaphthalene [cytosol]
   Genes: GSTP1

63. (No4)
   2.0276e-07 prot_Q99735 [extracellular] + pmet_HMR_7079 [cytosol] -> 1-nitro-5-hydroxy-6-glutathionyl-5,6-dihydronaphthalene [cytosol]
   Genes: MGST2

64. (No5)
   2.0276e-07 prot_P21266 [extracellular] + pmet_HMR_7079 [cytosol] -> 1-nitro-5-hydroxy-6-glutathionyl-5,6-dihydronaphthalene [cytosol]
   Genes: GSTM3

65. (No6)
   2.0276e-07 prot_O14880 [extracellular] + pmet_HMR_7079 [cytosol] -> 1-nitro-5-hydroxy-6-glutathionyl-5,6-dihydronaphthalene [cytosol]
   Genes: MGST3

66. (No7)
   2.0276e-07 prot_P78417 [extracellular] + pmet_HMR_7079 [cytosol] -> 1-nitro-5-hydroxy-6-glutathionyl-5,6-dihydronaphthalene [cytosol]
   Genes: GSTO1

67. (No8)
   2.0276e-07 prot_Q03013 [extracellular] + pmet_HMR_7079 [cytosol] -> 1-nitro-5-hydroxy-6-glutathionyl-5,6-dihydronaphthalene [cytosol]
   Genes: GSTM4

68. (No9)
   2.0276e-07 prot_O15217 [extracellular] + pmet_HMR_7079 [cytosol] -> 1-nitro-5-hydroxy-6-glutathionyl-5,6-dihydronaphthalene [cytosol]
   Genes: GSTA4

69. (No10)
   2.0276e-07 prot_Q9Y2Q3 [extracellular] + pmet_HMR_7079 [cytosol] -> 1-nitro-5-hydroxy-6-glutathionyl-5,6-dihydronaphthalene [cytosol]
   Genes: GSTK1

70. (No11)
   2.0276e-07 prot_P28161 [extracellular] + pmet_HMR_7079 [cytosol] -> 1-nitro-5-hydroxy-6-glutathionyl-5,6-dihydronaphthalene [cytosol]
   Genes: GSTM2

71. (arm)
   1-nitronaphthalene-5,6-oxide + GSH + H+ -> pmet_HMR_7080  (cytosol)
   Genes: MGST1 or GSTO2 or GSTP1 or MGST2 or GSTT2 or GSTM3 or MGST3 or GSTO1 or GSTM4 or GSTA4 or GSTK1 or GSTM2

72. (No1)
   2.0276e-07 prot_P10620 [extracellular] + pmet_HMR_7080 [cytosol] -> 1-nitro-5-glutathionyl-6-hydroxy-5,6-dihydronaphthalene [cytosol]
   Genes: MGST1

73. (No2)
   2.0276e-07 prot_Q9H4Y5 [extracellular] + pmet_HMR_7080 [cytosol] -> 1-nitro-5-glutathionyl-6-hydroxy-5,6-dihydronaphthalene [cytosol]
   Genes: GSTO2

74. (No3)
   2.0276e-07 prot_P09211 [extracellular] + pmet_HMR_7080 [cytosol] -> 1-nitro-5-glutathionyl-6-hydroxy-5,6-dihydronaphthalene [cytosol]
   Genes: GSTP1

75. (No4)
   2.0276e-07 prot_Q99735 [extracellular] + pmet_HMR_7080 [cytosol] -> 1-nitro-5-glutathionyl-6-hydroxy-5,6-dihydronaphthalene [cytosol]
   Genes: MGST2

76. (No5)
   2.0276e-07 prot_P21266 [extracellular] + pmet_HMR_7080 [cytosol] -> 1-nitro-5-glutathionyl-6-hydroxy-5,6-dihydronaphthalene [cytosol]
   Genes: GSTM3

77. (No6)
   2.0276e-07 prot_O14880 [extracellular] + pmet_HMR_7080 [cytosol] -> 1-nitro-5-glutathionyl-6-hydroxy-5,6-dihydronaphthalene [cytosol]
   Genes: MGST3

78. (No7)
   2.0276e-07 prot_P78417 [extracellular] + pmet_HMR_7080 [cytosol] -> 1-nitro-5-glutathionyl-6-hydroxy-5,6-dihydronaphthalene [cytosol]
   Genes: GSTO1

79. (No8)
   2.0276e-07 prot_Q03013 [extracellular] + pmet_HMR_7080 [cytosol] -> 1-nitro-5-glutathionyl-6-hydroxy-5,6-dihydronaphthalene [cytosol]
   Genes: GSTM4

80. (No9)
   2.0276e-07 prot_O15217 [extracellular] + pmet_HMR_7080 [cytosol] -> 1-nitro-5-glutathionyl-6-hydroxy-5,6-dihydronaphthalene [cytosol]
   Genes: GSTA4

81. (No10)
   2.0276e-07 prot_Q9Y2Q3 [extracellular] + pmet_HMR_7080 [cytosol] -> 1-nitro-5-glutathionyl-6-hydroxy-5,6-dihydronaphthalene [cytosol]
   Genes: GSTK1

82. (No11)
   2.0276e-07 prot_P28161 [extracellular] + pmet_HMR_7080 [cytosol] -> 1-nitro-5-glutathionyl-6-hydroxy-5,6-dihydronaphthalene [cytosol]
   Genes: GSTM2

83. (No1)
   1-nitronaphthalene-5,6-oxide [cytosol] + H2O [cytosol] + 0.00020745 prot_P07099 [extracellular] -> 1-nitro-5,6-dihydroxy-dihydronaphthalene [cytosol]
   Genes: EPHX1

84. HMR_7082, EC 1.14.14.1
   1-nitronaphthalene + 2 H+ + NADPH + O2 -> 1-nitronaphthalene-7,8-oxide + H2O + NADP+  (cytosol)
   Genes: CYP3A7-CYP3A51P

85. (arm)
   1-nitronaphthalene-7,8-oxide + GSH + H+ -> pmet_HMR_7083  (cytosol)
   Genes: MGST1 or GSTO2 or GSTP1 or MGST2 or GSTT2 or GSTM3 or MGST3 or GSTO1 or GSTM4 or GSTA4 or GSTK1 or GSTM2

86. (No1)
   2.0276e-07 prot_P10620 [extracellular] + pmet_HMR_7083 [cytosol] -> 1-nitro-7-hydroxy-8-glutathionyl-7,8-dihydronaphthalene [cytosol]
   Genes: MGST1

87. (No2)
   2.0276e-07 prot_Q9H4Y5 [extracellular] + pmet_HMR_7083 [cytosol] -> 1-nitro-7-hydroxy-8-glutathionyl-7,8-dihydronaphthalene [cytosol]
   Genes: GSTO2

88. (No3)
   2.0276e-07 prot_P09211 [extracellular] + pmet_HMR_7083 [cytosol] -> 1-nitro-7-hydroxy-8-glutathionyl-7,8-dihydronaphthalene [cytosol]
   Genes: GSTP1

89. (No4)
   2.0276e-07 prot_Q99735 [extracellular] + pmet_HMR_7083 [cytosol] -> 1-nitro-7-hydroxy-8-glutathionyl-7,8-dihydronaphthalene [cytosol]
   Genes: MGST2

90. (No5)
   2.0276e-07 prot_P21266 [extracellular] + pmet_HMR_7083 [cytosol] -> 1-nitro-7-hydroxy-8-glutathionyl-7,8-dihydronaphthalene [cytosol]
   Genes: GSTM3

91. (No6)
   2.0276e-07 prot_O14880 [extracellular] + pmet_HMR_7083 [cytosol] -> 1-nitro-7-hydroxy-8-glutathionyl-7,8-dihydronaphthalene [cytosol]
   Genes: MGST3

92. (No7)
   2.0276e-07 prot_P78417 [extracellular] + pmet_HMR_7083 [cytosol] -> 1-nitro-7-hydroxy-8-glutathionyl-7,8-dihydronaphthalene [cytosol]
   Genes: GSTO1

93. (No8)
   2.0276e-07 prot_Q03013 [extracellular] + pmet_HMR_7083 [cytosol] -> 1-nitro-7-hydroxy-8-glutathionyl-7,8-dihydronaphthalene [cytosol]
   Genes: GSTM4

94. (No9)
   2.0276e-07 prot_O15217 [extracellular] + pmet_HMR_7083 [cytosol] -> 1-nitro-7-hydroxy-8-glutathionyl-7,8-dihydronaphthalene [cytosol]
   Genes: GSTA4

95. (No10)
   2.0276e-07 prot_Q9Y2Q3 [extracellular] + pmet_HMR_7083 [cytosol] -> 1-nitro-7-hydroxy-8-glutathionyl-7,8-dihydronaphthalene [cytosol]
   Genes: GSTK1

96. (No11)
   2.0276e-07 prot_P28161 [extracellular] + pmet_HMR_7083 [cytosol] -> 1-nitro-7-hydroxy-8-glutathionyl-7,8-dihydronaphthalene [cytosol]
   Genes: GSTM2

97. (arm)
   1-nitronaphthalene-7,8-oxide + GSH + H+ -> pmet_HMR_7084  (cytosol)
   Genes: MGST1 or GSTO2 or GSTP1 or MGST2 or GSTT2 or GSTM3 or MGST3 or GSTO1 or GSTM4 or GSTA4 or GSTK1 or GSTM2

98. (No1)
   2.0276e-07 prot_P10620 [extracellular] + pmet_HMR_7084 [cytosol] -> 1-nitro-7-glutathionyl-8-hydroxy-7,8-dihydronaphthalene [cytosol]
   Genes: MGST1

99. (No2)
   2.0276e-07 prot_Q9H4Y5 [extracellular] + pmet_HMR_7084 [cytosol] -> 1-nitro-7-glutathionyl-8-hydroxy-7,8-dihydronaphthalene [cytosol]
   Genes: GSTO2

100. (No3)
   2.0276e-07 prot_P09211 [extracellular] + pmet_HMR_7084 [cytosol] -> 1-nitro-7-glutathionyl-8-hydroxy-7,8-dihydronaphthalene [cytosol]
   Genes: GSTP1

101. (No4)
   2.0276e-07 prot_Q99735 [extracellular] + pmet_HMR_7084 [cytosol] -> 1-nitro-7-glutathionyl-8-hydroxy-7,8-dihydronaphthalene [cytosol]
   Genes: MGST2

102. (No5)
   2.0276e-07 prot_P21266 [extracellular] + pmet_HMR_7084 [cytosol] -> 1-nitro-7-glutathionyl-8-hydroxy-7,8-dihydronaphthalene [cytosol]
   Genes: GSTM3

103. (No6)
   2.0276e-07 prot_O14880 [extracellular] + pmet_HMR_7084 [cytosol] -> 1-nitro-7-glutathionyl-8-hydroxy-7,8-dihydronaphthalene [cytosol]
   Genes: MGST3

104. (No7)
   2.0276e-07 prot_P78417 [extracellular] + pmet_HMR_7084 [cytosol] -> 1-nitro-7-glutathionyl-8-hydroxy-7,8-dihydronaphthalene [cytosol]
   Genes: GSTO1

105. (No8)
   2.0276e-07 prot_Q03013 [extracellular] + pmet_HMR_7084 [cytosol] -> 1-nitro-7-glutathionyl-8-hydroxy-7,8-dihydronaphthalene [cytosol]
   Genes: GSTM4

106. (No9)
   2.0276e-07 prot_O15217 [extracellular] + pmet_HMR_7084 [cytosol] -> 1-nitro-7-glutathionyl-8-hydroxy-7,8-dihydronaphthalene [cytosol]
   Genes: GSTA4

107. (No10)
   2.0276e-07 prot_Q9Y2Q3 [extracellular] + pmet_HMR_7084 [cytosol] -> 1-nitro-7-glutathionyl-8-hydroxy-7,8-dihydronaphthalene [cytosol]
   Genes: GSTK1

108. (No11)
   2.0276e-07 prot_P28161 [extracellular] + pmet_HMR_7084 [cytosol] -> 1-nitro-7-glutathionyl-8-hydroxy-7,8-dihydronaphthalene [cytosol]
   Genes: GSTM2

109. HMR_7088, EC 1.14.14.1
   1,1-dichloroethylene + H+ + NADPH + O2 -> 2,2-dichloroacetaldehyde + H2O + NADP+  (cytosol)
   Genes: CYP3A7-CYP3A51P

110. (arm)
   2,2-dichloroacetaldehyde + GSH + H+ -> pmet_HMR_7089  (cytosol)
   Genes: MGST1 or GSTO2 or GSTP1 or MGST2 or GSTT2 or GSTM3 or MGST3 or GSTO1 or GSTM4 or GSTA4 or GSTK1 or GSTM2

111. (No1)
   2.0276e-07 prot_P10620 [extracellular] + pmet_HMR_7089 [cytosol] -> S-(2,2-dichloro-1-hydroxy)ethyl glutathione [cytosol]
   Genes: MGST1

112. (No2)
   2.0276e-07 prot_Q9H4Y5 [extracellular] + pmet_HMR_7089 [cytosol] -> S-(2,2-dichloro-1-hydroxy)ethyl glutathione [cytosol]
   Genes: GSTO2

113. (No3)
   2.0276e-07 prot_P09211 [extracellular] + pmet_HMR_7089 [cytosol] -> S-(2,2-dichloro-1-hydroxy)ethyl glutathione [cytosol]
   Genes: GSTP1

114. (No4)
   2.0276e-07 prot_Q99735 [extracellular] + pmet_HMR_7089 [cytosol] -> S-(2,2-dichloro-1-hydroxy)ethyl glutathione [cytosol]
   Genes: MGST2

115. (No5)
   2.0276e-07 prot_P21266 [extracellular] + pmet_HMR_7089 [cytosol] -> S-(2,2-dichloro-1-hydroxy)ethyl glutathione [cytosol]
   Genes: GSTM3

116. (No6)
   2.0276e-07 prot_O14880 [extracellular] + pmet_HMR_7089 [cytosol] -> S-(2,2-dichloro-1-hydroxy)ethyl glutathione [cytosol]
   Genes: MGST3

117. (No7)
   2.0276e-07 prot_P78417 [extracellular] + pmet_HMR_7089 [cytosol] -> S-(2,2-dichloro-1-hydroxy)ethyl glutathione [cytosol]
   Genes: GSTO1

118. (No8)
   2.0276e-07 prot_Q03013 [extracellular] + pmet_HMR_7089 [cytosol] -> S-(2,2-dichloro-1-hydroxy)ethyl glutathione [cytosol]
   Genes: GSTM4

119. (No9)
   2.0276e-07 prot_O15217 [extracellular] + pmet_HMR_7089 [cytosol] -> S-(2,2-dichloro-1-hydroxy)ethyl glutathione [cytosol]
   Genes: GSTA4

120. (No10)
   2.0276e-07 prot_Q9Y2Q3 [extracellular] + pmet_HMR_7089 [cytosol] -> S-(2,2-dichloro-1-hydroxy)ethyl glutathione [cytosol]
   Genes: GSTK1

121. (No11)
   2.0276e-07 prot_P28161 [extracellular] + pmet_HMR_7089 [cytosol] -> S-(2,2-dichloro-1-hydroxy)ethyl glutathione [cytosol]
   Genes: GSTM2

122. (No1)
   aflatoxin B1-exo-8,9-epoxide [cytosol] + H2O [cytosol] + 0.00020745 prot_P07099 [extracellular] -> aflatoxin B1 diol [cytosol]
   Genes: EPHX1

123. HMR_7024
   aflatoxin B1 diol -> aflatoxin B1 dialdehyde  (cytosol)

124. (No1)
   aflatoxin B1 dialdehyde [cytosol] + 3.858e-09 prot_O43488 [extracellular] -> 1,2,3,4-tetrahydro-alpha,7-dihydroxy-beta-(hydroxymethyl)-9-methoxy-3,4-dioxocyclopenta[c][1]benzopyran-6-propanal [cytosol]
   Genes: AKR7A2

125. (No1)
   1,2,3,4-tetrahydro-alpha,7-dihydroxy-beta-(hydroxymethyl)-9-methoxy-3,4-dioxocyclopenta[c][1]benzopyran-6-propanal [cytosol] + 3.858e-09 prot_O43488 [extracellular] -> 6-[2,3-dihydroxy-1-(hydroxymethyl)propyl]-1,2-dihydro-7-hydroxy-9-methoxy-cyclopenta[c][1]benzopyran-3,4-dione [cytosol]
   Genes: AKR7A2

126. (No1)
   aflatoxin B1 dialdehyde [cytosol] + 3.858e-09 prot_O43488 [extracellular] -> alpha-(1,2-dihydroxyethyl)-1,2,3,4-tetrahydro-7-hydroxy-9-methoxy-3,4-dioxocyclopenta[c][1]benzopyran-6-acetaldehyde [cytosol]
   Genes: AKR7A2

127. (No1)
   alpha-(1,2-dihydroxyethyl)-1,2,3,4-tetrahydro-7-hydroxy-9-methoxy-3,4-dioxocyclopenta[c][1]benzopyran-6-acetaldehyde [cytosol] + 3.858e-09 prot_O43488 [extracellular] -> 6-[2,3-dihydroxy-1-(hydroxymethyl)propyl]-1,2-dihydro-7-hydroxy-9-methoxy-cyclopenta[c][1]benzopyran-3,4-dione [cytosol]
   Genes: AKR7A2

128. (No1)
   7,12-dimethylbenz[a]anthracene [cytosol] + H+ [cytosol] + NADPH [cytosol] + O2 [cytosol] + 2.1786e-05 prot_Q16678 [extracellular] -> 1a,11b-dihydro-4,9-dimethylbenz[a]anthra[3,4-b]oxirene [cytosol] + H2O [cytosol] + NADP+ [cytosol]
   Genes: CYP1B1